AGORA2 Staphylococcus aureus M1563: Naphthalene degradation
Organism: Staphylococcus aureus M1563
3 reactions and 1 gene.

1. salicylate,NADH:oxygen oxidoreductase, EC 1.14.13.1
   4-Hydroxymethylsalicylate + 2 H+ + NADH + O2 -> 4-Hydroxymethylcatechol + CO2 + H2O + NAD+  (cytosol)
   Genes: UEO_RS15975
   MetaNetX MNXR74932

2. salicylate,NADH:oxygen oxidoreductase, EC 1.14.13.1
   2 H+ + m-Cresotic acid + NADH + O2 -> 4-Methylcatechol + CO2 + H2O + NAD+  (cytosol)
   Genes: UEO_RS15975
   MetaNetX MNXR60327

3. salicylate,NADH:oxygen oxidoreductase, EC 1.14.13.1
   3-Methylsalicylate + 2 H+ + NADH + O2 -> 3-Methylcatechol + CO2 + H2O + NAD+  (cytosol)
   Genes: UEO_RS15975
   MetaNetX MNXR60320